One subsystem of AGORA 1.03 Streptococcus sp. I-P16, a genome-scale metabolic model of Streptococcus sp. I-P16: 123 reactions and 15 genes.

- 14-methyl-hexa-decanoyl-ACP + CoA ⇌ acyl carrier protein + fa12coa,Anteiso-C17:0 CoA Anteisoheptadecanoyl-CoA in the cytosol. 14-methyl-hexa-decanoyl-ACP[acyl-carrier-protein] transferase, encoded by 1156433.4.peg.223.
- 2-methylbutanoyl-CoA(4-) + acyl carrier protein ⇌ 2-methylbutanoyl-ACP,2-methylbutyryl-ACP + CoA in the cytosol. 2-methylbutanoyl-CoA[acyl-carrier-protein] transferase, encoded by 1156433.4.peg.223.
- 12-methyl-tetra-decanoyl-ACP + CoA ⇌ acyl carrier protein + fa4coa,Anteiso-C15:0 CoA Anteisopentadecanoyl-CoA in the cytosol. 12-methyl-tetra-decanoyl-ACP[acyl-carrier-protein] transferase, encoded by 1156433.4.peg.223.
- acyl carrier protein + isobutyryl-CoA(4-) ⇌ 2-methylpropionyl-ACP,isobutyryl-ACP + CoA in the cytosol. 2-methylpropionyl-CoA[acyl-carrier-protein] transferase, encoded by 1156433.4.peg.223.
- 14-methyl-pentadecanoyl-ACP + CoA ⇌ acyl carrier protein + fa6coa,Iso-C16:0 CoA Isohexadecanoyl-CoA in the cytosol. 14-methyl-pentadecanoyl-ACP[acyl-carrier-protein] transferase, encoded by 1156433.4.peg.223.
- 15-methyl-hexa-decanoyl-ACP + CoA ⇌ acyl carrier protein + fa11coa, Iso-C17:0 CoA Isoheptadecanoyl-CoA in the cytosol. 15-methyl-hexa-decanoyl-ACP[acyl-carrier-protein] transferase, encoded by 1156433.4.peg.223.
- 13-methyl-tetra-decanoyl-ACP + CoA ⇌ acyl carrier protein + fa3coa,Iso-C15:0 CoA Isopentadecanoyl-CoA in the cytosol. 13-methyl-tetra-decanoyl-ACP[acyl-carrier-protein] transferase, encoded by 1156433.4.peg.223.
- 12-methyl-tridecanoyl-ACP + CoA ⇌ acyl carrier protein + fa1coa,Iso-C14:0 CoA Isotetradecanoyl-CoA in the cytosol. 12-methyl-tridecanoyl-ACP[acyl-carrier-protein] transferase, encoded by 1156433.4.peg.223.
- acyl carrier protein + Isovaleryl-CoA ⇌ 3-methylbutanoyl-ACP,isovaleryl-ACP + CoA in the cytosol. 3-methylbutanoyl-CoA[acyl-carrier-protein] transferase, encoded by 1156433.4.peg.223.
- CoA + Palmitoyl-ACP (n-C16:0ACP) ⇌ acyl carrier protein + Palmitoyl-CoA (n-C16:0CoA) in the cytosol. hexadecanoyl-ACP[acyl-carrier-protein] transferase, encoded by 1156433.4.peg.223.
- CoA + Octadecanoyl-ACP (n-C18:0ACP) ⇌ acyl carrier protein + Stearoyl-CoA (n-C18:0CoA) in the cytosol. stearyl-ACP[acyl-carrier-protein] transferase, encoded by 1156433.4.peg.223.
- CoA + Myristoyl-ACP (n-C14:0ACP) ⇌ acyl carrier protein + Tetradecanoyl-CoA (n-C14:0CoA) in the cytosol. tetradecanoyl-ACP[acyl-carrier-protein] transferase, encoded by 1156433.4.peg.223.
- 1-tetradecanoyl-sn-glycerol 3-phosphate + Tetradecanoyl-CoA (n-C14:0CoA) → CoA + 1,2-ditetradecanoyl-sn-glycerol 3-phosphate in the cytosol. myristoyl-1-acylglycerol-3-phosphate O-acyltransferase, encoded by 1156433.4.peg.468.
- CTP + H+ + 1,2-ditetradecanoyl-sn-glycerol 3-phosphate → CDP-1,2-ditetradecanoylglycerol + Diphosphate in the cytosol. CDP-diacylglycerol synthetase (n-C14:0) (EC 2.7.7.41), encoded by 1156433.4.peg.142.
- CDP-1,2-ditetradecanoylglycerol + Glycerol 3-phosphate → CMP + H+ + Phosphatidylglycerophosphate (ditetradecanoyl, n-C14:0) in the cytosol. Phosphatidylglycerol synthase (n-C14:0), encoded by 1156433.4.peg.1804.
- H2O + Phosphatidylglycerophosphate (ditetradecanoyl, n-C14:0) → Phosphatidylglycerol (ditetradecanoyl, n-C14:0) + phosphate in the cytosol. phosphatidylglycerol phosphate phosphatase (n-C14:0), encoded by 1156433.4.peg.1437.
- 2 Phosphatidylglycerol (ditetradecanoyl, n-C14:0) ⇌ cardiolipin (tetratetradecanoyl, n-C14:0) + Glycerol in the cytosol. myristoyl-cardiolipin synthase, encoded by 1156433.4.peg.1740.
- 2 Phosphatidylglycerol (dihexadecanoyl, n-C16:0) ⇌ cardiolipin (tetrahexadecanoyl, n-C16:0) + Glycerol in the cytosol. palmitoyl-cardiolipin synthase, encoded by 1156433.4.peg.1740.
- 2 Phosphatidylglycerol (dioctadecanoyl, n-C18:0) ⇌ cardiolipin (tetraoctadecanoyl, n-C18:0) + Glycerol in the cytosol. stearoyl-cardiolipin synthase, encoded by 1156433.4.peg.1740.
- 2 Phosphatidylglycerol (12-methyl-tetradecanoyl, anteiso-C15) ⇌ cardiolipin (12-methyl-tetradecanoyl, anteiso-C15) + Glycerol in the cytosol. anteisopentadecanoyl-cardiolipin synthase, encoded by 1156433.4.peg.1740.
- 2 Phosphatidylglycerol (14-methyl-hexadecanoyl, anteiso-C17) ⇌ cardiolipin (14-methyl-hexadecanoyl, anteiso-C17) + Glycerol in the cytosol. anteisoheptadecanoyl-cardiolipin synthase, encoded by 1156433.4.peg.1740.
- 2 Phosphatidylglycerol (12-methyltridecanoyl, iso-C14) ⇌ cardiolipin (12-methyl-tridecanoyl, iso-C14) + Glycerol in the cytosol. isotetradecanoyl-cardiolipin synthase, encoded by 1156433.4.peg.1740.
- 2 Phosphatidylglycerol (13-methyltetradecanoyl, iso-C15) ⇌ cardiolipin (13-methyl-tetradecanoyl, iso-C15) + Glycerol in the cytosol. isopentadecanoyl-cardiolipin synthase, encoded by 1156433.4.peg.1740.
- 2 Phosphatidylglycerol (14-methylpentadecanoyl, iso-C16) ⇌ cardiolipin (14-methyl-pentadecanoyl, iso-C16) + Glycerol in the cytosol. isohexadecanoyl-cardiolipin synthase, encoded by 1156433.4.peg.1740.
- 2 Phosphatidylglycerol (15-methyl-hexadecanoyl, iso-C17) ⇌ cardiolipin (15-methyl-hexadecanoyl, iso-C17) + Glycerol in the cytosol. isoheptadecanoyl-cardiolipin synthase, encoded by 1156433.4.peg.1740.
- Glycerol + NAD+ → glycerone + H+ + NADH in the cytosol. Glycerol dehydrogenase (EC 1.1.1.6), encoded by 1156433.4.peg.110.
- ATP + Glycerol → ADP + Glycerol 3-phosphate + H+ in the cytosol. Glycerol Kinase (EC 2.7.1.30), encoded by 1156433.4.peg.1008.
- Dodecanoyl-ACP (n-C12:0ACP) + Glycerol 3-phosphate → 1-acyl-sn-glycerol 3-phosphate(2-) + acyl carrier protein in the cytosol. glycerol-3-phosphate acyltransferase (C12:0) (EC 2.3.1.15), encoded by 1156433.4.peg.742 and 1156433.4.peg.1841.
- 1-acyl-sn-glycerol 3-phosphate(2-) + Dodecanoyl-ACP (n-C12:0ACP) → acyl carrier protein + 1,2-didodecanoyl-sn-glycerol 3-phosphate in the cytosol. 1-tetradecanoyl-sn-glycerol 3-phosphate O-acyltransferase (n-C12:0) (EC 2.3.1.51), encoded by 1156433.4.peg.468.
- CTP + H+ + 1,2-didodecanoyl-sn-glycerol 3-phosphate → CDP-1,2-didodecanoylglycerol + Diphosphate in the cytosol. CDP-diacylglycerol synthetase (n-C12:0) (EC 2.7.7.41), encoded by 1156433.4.peg.142.
- CDP-1,2-didodecanoylglycerol + Glycerol 3-phosphate → CMP + H+ + Phosphatidylglycerophosphate (didodecanoyl, n-C12:0) in the cytosol. Phosphatidylglycerol synthase (n-C12:0) (EC 2.7.8.5), encoded by 1156433.4.peg.1804.
- H2O + Phosphatidylglycerophosphate (didodecanoyl, n-C12:0) → Phosphatidylglycerol (didodecanoyl, n-C12:0) + phosphate in the cytosol. phosphatidylglycerol phosphate phosphatase (n-C14:0) (EC 3.1.3.27), encoded by 1156433.4.peg.1437.
- Glycerol 3-phosphate + Myristoyl-ACP (n-C14:0ACP) → 1-tetradecanoyl-sn-glycerol 3-phosphate + acyl carrier protein in the cytosol. glycerol-3-phosphate acyltransferase (C14:0) (EC 2.3.1.15), encoded by 1156433.4.peg.742 and 1156433.4.peg.1841.
- 1-tetradecanoyl-sn-glycerol 3-phosphate + Myristoyl-ACP (n-C14:0ACP) → acyl carrier protein + 1,2-ditetradecanoyl-sn-glycerol 3-phosphate in the cytosol. 1-tetradecanoyl-sn-glycerol 3-phosphate O-acyltransferase (n-C14:0) (EC 2.3.1.51), encoded by 1156433.4.peg.468.
- Glycerol 3-phosphate + cis-tetradec-7-enoyl-[acyl-carrier protein] (n-C14:1) → 1-tetradec-7-enoyl-sn-glycerol 3-phosphate + acyl carrier protein in the cytosol. glycerol-3-phosphate acyltransferase (C14:1) (EC 2.3.1.15), encoded by 1156433.4.peg.742 and 1156433.4.peg.1841.
- 1-tetradec-7-enoyl-sn-glycerol 3-phosphate + cis-tetradec-7-enoyl-[acyl-carrier protein] (n-C14:1) → acyl carrier protein + 1,2-ditetradec-7-enoyl-sn-glycerol 3-phosphate in the cytosol. 1-tetradec-7-enoyl-sn-glycerol 3-phosphate O-acyltransferase (n-C14:1) (EC 2.3.1.51), encoded by 1156433.4.peg.468.
- CTP + H+ + 1,2-ditetradec-7-enoyl-sn-glycerol 3-phosphate → CDP-1,2-ditetradec-7-enoylglycerol + Diphosphate in the cytosol. CDP-diacylglycerol synthetase (n-C14:1) (EC 2.7.7.41), encoded by 1156433.4.peg.142.
- CDP-1,2-ditetradec-7-enoylglycerol + Glycerol 3-phosphate → CMP + H+ + Phosphatidylglycerophosphate (ditetradec-7-enoyl, n-C14:1) in the cytosol. Phosphatidylglycerol synthase (n-C14:1), encoded by 1156433.4.peg.1804.
- H2O + Phosphatidylglycerophosphate (ditetradec-7-enoyl, n-C14:1) → Phosphatidylglycerol (ditetradec-7-enoyl, n-C14:1) + phosphate in the cytosol. phosphatidylglycerol phosphate phosphatase (n-C14:1), encoded by 1156433.4.peg.1437.
- Glycerol 3-phosphate + Palmitoyl-ACP (n-C16:0ACP) → 1-hexadecanoyl-sn-glycerol 3-phosphate + acyl carrier protein in the cytosol. glycerol-3-phosphate acyltransferase (C16:0) (EC 2.3.1.15), encoded by 1156433.4.peg.742 and 1156433.4.peg.1841.
- 1-hexadecanoyl-sn-glycerol 3-phosphate + Palmitoyl-CoA (n-C16:0CoA) → CoA + 1,2-dihexadecanoyl-sn-glycerol 3-phosphate in the cytosol. palmitoyl-1-acylglycerol-3-phosphate O-acyltransferase, encoded by 1156433.4.peg.468.
- CTP + H+ + 1,2-dihexadecanoyl-sn-glycerol 3-phosphate → CDP-1,2-dihexadecanoylglycerol + Diphosphate in the cytosol. CDP-diacylglycerol synthetase (n-C16:0) (EC 2.7.7.41), encoded by 1156433.4.peg.142.
- CDP-1,2-dihexadecanoylglycerol + Glycerol 3-phosphate → CMP + H+ + Phosphatidylglycerophosphate (dihexadecanoyl, n-C16:0) in the cytosol. Phosphatidylglycerol synthase (n-C16:0) (EC 2.7.8.5), encoded by 1156433.4.peg.1804.
- H2O + Phosphatidylglycerophosphate (dihexadecanoyl, n-C16:0) → Phosphatidylglycerol (dihexadecanoyl, n-C16:0) + phosphate in the cytosol. phosphatidylglycerol phosphate phosphatase (n-C16:0) (EC 3.1.3.27), encoded by 1156433.4.peg.1437.
- 1-hexadecanoyl-sn-glycerol 3-phosphate + Palmitoyl-ACP (n-C16:0ACP) → acyl carrier protein + 1,2-dihexadecanoyl-sn-glycerol 3-phosphate in the cytosol. 1-hexadecanoyl-sn-glycerol 3-phosphate O-acyltransferase (n-C16:0) (EC 2.3.1.51), encoded by 1156433.4.peg.468.
- Glycerol 3-phosphate + cis-hexadec-9-enoyl-[acyl-carrier protein] (n-C16:1) → 1-hexadec-9-enoyl-sn-glycerol 3-phosphate + acyl carrier protein in the cytosol. glycerol-3-phosphate acyltransferase (C16:1) (EC 2.3.1.15), encoded by 1156433.4.peg.742 and 1156433.4.peg.1841.
- 1-hexadec-9-enoyl-sn-glycerol 3-phosphate + cis-hexadec-9-enoyl-[acyl-carrier protein] (n-C16:1) → acyl carrier protein + 1,2-dihexadec-9-enoyl-sn-glycerol 3-phosphate in the cytosol. 1-hexadec-7-enoyl-sn-glycerol 3-phosphate O-acyltransferase (n-C16:1) (EC 2.3.1.51), encoded by 1156433.4.peg.468.
- CTP + H+ + 1,2-dihexadec-9-enoyl-sn-glycerol 3-phosphate → CDP-1,2-dihexadec-9-enoylglycerol + Diphosphate in the cytosol. CDP-diacylglycerol synthetase (n-C16:1) (EC 2.7.7.41), encoded by 1156433.4.peg.142.
- CDP-1,2-dihexadec-9-enoylglycerol + Glycerol 3-phosphate → CMP + H+ + Phosphatidylglycerophosphate (dihexadec-9-enoyl, n-C16:1) in the cytosol. Phosphatidylglycerol synthase (n-C16:1) (EC 2.7.8.5), encoded by 1156433.4.peg.1804.
- H2O + Phosphatidylglycerophosphate (dihexadec-9-enoyl, n-C16:1) → Phosphatidylglycerol (dihexadec-9-enoyl, n-C16:1) + phosphate in the cytosol. phosphatidylglycerol phosphate phosphatase (n-C16:1) (EC 3.1.3.27), encoded by 1156433.4.peg.1437.
- Glycerol 3-phosphate + Octadecanoyl-ACP (n-C18:0ACP) → 1-octadecanoyl-sn-glycerol 3-phosphate + acyl carrier protein in the cytosol. glycerol-3-phosphate acyltransferase (C18:0) (EC 2.3.1.15), encoded by 1156433.4.peg.742 and 1156433.4.peg.1841.
- 1-octadecanoyl-sn-glycerol 3-phosphate + Stearoyl-CoA (n-C18:0CoA) → CoA + 1,2-dioctadecanoyl-sn-glycerol 3-phosphate in the cytosol. stearoyl-1-acylglycerol-3-phosphate O-acyltransferase, encoded by 1156433.4.peg.468.
- CTP + H+ + 1,2-dioctadecanoyl-sn-glycerol 3-phosphate → CDP-1,2-dioctadecanoylglycerol + Diphosphate in the cytosol. CDP-diacylglycerol synthetase (n-C18:0) (EC 2.7.7.41), encoded by 1156433.4.peg.142.
- CDP-1,2-dioctadecanoylglycerol + Glycerol 3-phosphate → CMP + H+ + Phosphatidylglycerophosphate (dioctadecanoyl, n-C18:0) in the cytosol. Phosphatidylglycerol synthase (n-C18:0) (EC 2.7.8.5), encoded by 1156433.4.peg.1804.
- H2O + Phosphatidylglycerophosphate (dioctadecanoyl, n-C18:0) → Phosphatidylglycerol (dioctadecanoyl, n-C18:0) + phosphate in the cytosol. phosphatidylglycerol phosphate phosphatase (n-C18:0) (EC 3.1.3.27), encoded by 1156433.4.peg.1437.
- CDP-1,2-dioctadecanoylglycerol + L-serine → CMP + H+ + phosphatidylserine (dioctadecanoyl, n-C18:0) in the cytosol. Phosphatidylserine syntase (n-C18:0) (EC 2.7.8.8), no gene assigned.
- H+ + phosphatidylserine (dioctadecanoyl, n-C18:0) → CO2 + phosphatidylethanolamine (dioctadecanoyl, n-C18:0) in the cytosol. Phosphatidylserine decarboxylase (n-C18:0) (EC 4.1.1.65), no gene assigned.
- H2O + 1,2-dioctadecanoyl-sn-glycerol 3-phosphate → 1,2-Diacyl-sn-glycerol (dioctadecanoyl, n-C18:0) + phosphate in the cytosol. Phosphatidate phosphatase (n-C18:0), no gene assigned.
- 1,2-Diacyl-sn-glycerol (dioctadecanoyl, n-C18:0) + ATP → ADP + H+ + 1,2-dioctadecanoyl-sn-glycerol 3-phosphate in the cytosol. diacylglycerol kinase (n-C18:0), encoded by 1156433.4.peg.1267.
- 1-octadecanoyl-sn-glycerol 3-phosphate + Octadecanoyl-ACP (n-C18:0ACP) → acyl carrier protein + 1,2-dioctadecanoyl-sn-glycerol 3-phosphate in the cytosol. 1-octadecanoyl-sn-glycerol 3-phosphate O-acyltransferase (n-C18:0) (EC 2.3.1.51), encoded by 1156433.4.peg.468.
- Glycerol 3-phosphate + cis-octadec-11-enoyl-[acyl-carrier protein] (n-C18:1) → 1-octadec-11-enoyl-sn-glycerol 3-phosphate + acyl carrier protein in the cytosol. glycerol-3-phosphate acyltransferase (C18:1) (EC 2.3.1.15), encoded by 1156433.4.peg.742 and 1156433.4.peg.1841.
- 1-octadec-11-enoyl-sn-glycerol 3-phosphate + cis-octadec-11-enoyl-[acyl-carrier protein] (n-C18:1) → acyl carrier protein + 1,2-dioctadec-11-enoyl-sn-glycerol 3-phosphate in the cytosol. 1-octadec-7-enoyl-sn-glycerol 3-phosphate O-acyltransferase (n-C18:1) (EC 2.3.1.51), encoded by 1156433.4.peg.468.
- CTP + H+ + 1,2-dioctadec-11-enoyl-sn-glycerol 3-phosphate → CDP-1,2-dioctadec-11-enoylglycerol + Diphosphate in the cytosol. CDP-diacylglycerol synthetase (n-C18:1) (EC 2.7.7.41), encoded by 1156433.4.peg.142.
- CDP-1,2-dioctadec-11-enoylglycerol + Glycerol 3-phosphate → CMP + H+ + Phosphatidylglycerophosphate (dioctadec-11-enoyl, n-C18:1) in the cytosol. Phosphatidylglycerol synthase (n-C18:1) (EC 2.7.8.5), encoded by 1156433.4.peg.1804.
- H2O + Phosphatidylglycerophosphate (dioctadec-11-enoyl, n-C18:1) → Phosphatidylglycerol (dioctadec-11-enoyl, n-C18:1) + phosphate in the cytosol. phosphatidylglycerol phosphate phosphatase (n-C18:1) (EC 3.1.3.27), encoded by 1156433.4.peg.1437.
- fa4coa,Anteiso-C15:0 CoA Anteisopentadecanoyl-CoA + Glycerol 3-phosphate + H+ → 1-anteisopentadecanoyl-sn-glycerol 3-phosphate (12-methyl-tetradecanoyl, anteiso-C15) + CoA in the cytosol. anteisopentadecanoyl-glycerol-3-phosphate O-acyltransferase, encoded by 1156433.4.peg.742 and 1156433.4.peg.1841.
- 1-anteisopentadecanoyl-sn-glycerol 3-phosphate (12-methyl-tetradecanoyl, anteiso-C15) + fa4coa,Anteiso-C15:0 CoA Anteisopentadecanoyl-CoA → CoA + H+ + 1,2-dianteisopentadecanoyl-sn-glycerol 3-phosphate (12-methyl-tetradecanoyl, anteiso-C15) in the cytosol. anteisopentadecanoyl-1-acylglycerol-3-phosphate O-acyltransferase, encoded by 1156433.4.peg.468.
- CTP + H+ + 1,2-dianteisopentadecanoyl-sn-glycerol 3-phosphate (12-methyl-tetradecanoyl, anteiso-C15) → CDP-1,2-dianteisopentadecanoylglycerol (12-methyl-tetradecanoyl, anteiso-C15) + Diphosphate in the cytosol. anteisopentadecanoyl-phosphatidate cytidylyltransferase, encoded by 1156433.4.peg.142.
- CDP-1,2-dianteisopentadecanoylglycerol (12-methyl-tetradecanoyl, anteiso-C15) + Glycerol 3-phosphate → CMP + H+ + Phosphatidylglycerophosphate (12-methyl-tetradecanoyl, anteiso-C15) in the cytosol. anteisopentadecanoyl-CDPdiacylglycerolsn-glycerol-3-phosphate 3-phosphatidyltransferase, encoded by 1156433.4.peg.1804.
- H2O + Phosphatidylglycerophosphate (12-methyl-tetradecanoyl, anteiso-C15) → Phosphatidylglycerol (12-methyl-tetradecanoyl, anteiso-C15) + phosphate in the cytosol. anteisopentadecanoyl-Phosphatidylglycerophosphate phosphohydrolase, encoded by 1156433.4.peg.1437.
- fa12coa,Anteiso-C17:0 CoA Anteisoheptadecanoyl-CoA + Glycerol 3-phosphate → 1-anteisoheptadecanoyl-sn-glycerol 3-phosphate (14-methyl-hexadecanoyl, anteiso-C17) + CoA in the cytosol. anteisoheptadecanoyl-glycerol-3-phosphate O-acyltransferase, encoded by 1156433.4.peg.742 and 1156433.4.peg.1841.
- 1-anteisoheptadecanoyl-sn-glycerol 3-phosphate (14-methyl-hexadecanoyl, anteiso-C17) + fa12coa,Anteiso-C17:0 CoA Anteisoheptadecanoyl-CoA → CoA + 1,2-dianteisoheptadecanoyl-sn-glycerol 3-phosphate (14-methyl-hexadecanoyl, anteiso-C17) in the cytosol. anteisoheptadecanoyl-1-acylglycerol-3-phosphate O-acyltransferase, encoded by 1156433.4.peg.468.
- CTP + H+ + 1,2-dianteisoheptadecanoyl-sn-glycerol 3-phosphate (14-methyl-hexadecanoyl, anteiso-C17) → CDP-1,2-dianteisoheptadecanoylglycerol (14-methyl-hexadecanoyl, anteiso-C17) + Diphosphate in the cytosol. anteisoheptadecanoyl-phosphatidate cytidylyltransferase, encoded by 1156433.4.peg.142.
- CDP-1,2-dianteisoheptadecanoylglycerol (14-methyl-hexadecanoyl, anteiso-C17) + Glycerol 3-phosphate → CMP + H+ + Phosphatidylglycerophosphate (14-methyl-hexadecanoyl, anteiso-C17) in the cytosol. anteisoheptadecanoyl-CDPdiacylglycerolsn-glycerol-3-phosphate 3-phosphatidyltransferase, encoded by 1156433.4.peg.1804.
- H2O + Phosphatidylglycerophosphate (14-methyl-hexadecanoyl, anteiso-C17) → Phosphatidylglycerol (14-methyl-hexadecanoyl, anteiso-C17) + phosphate in the cytosol. anteisoheptadecanoyl-Phosphatidylglycerophosphate phosphohydrolase, encoded by 1156433.4.peg.1437.
- CDP-1,2-dianteisoheptadecanoylglycerol (14-methyl-hexadecanoyl, anteiso-C17) + L-serine → CMP + H+ + Phosphatidylserine (14-methyl-hexadecanoyl, anteiso-C17) in the cytosol. anteisoheptadecanoyl-CDPdiacylglycerol-serine O-phosphatidyltransferase, no gene assigned.
- H+ + Phosphatidylserine (14-methyl-hexadecanoyl, anteiso-C17) → CO2 + Phosphatidylethanolamine (14-methyl-hexadecanoyl, anteiso-C17) in the cytosol. anteisoheptadecanoyl-phosphatidylserine decarboxylase, no gene assigned.
- H2O + 1,2-dianteisoheptadecanoyl-sn-glycerol 3-phosphate (14-methyl-hexadecanoyl, anteiso-C17) → 1,2-Dianteisoheptadecanoyl-sn-glycerol + phosphate in the cytosol. anteisoheptadecanoyl-phosphatidic acid phosphatase, no gene assigned.
- 1,2-Dianteisoheptadecanoyl-sn-glycerol + UDPglucose ⇌ H+ + Monoglucosyl-1,2 dianteisoheptadecanoylglycerol + UDP in the cytosol. anteisoheptadecanoyl-UDP-glucosyltransferase (monoglucosyl), no gene assigned.
- Monoglucosyl-1,2 dianteisoheptadecanoylglycerol + UDPglucose ⇌ Diglucosyl-1,2 dianteisoheptadecanoylglycerol + H+ + UDP in the cytosol. anteisoheptadecanoyl-UDP-glucosyltransferase (diglucosyl), no gene assigned.
- 1,2-Dianteisoheptadecanoyl-sn-glycerol + ATP → ADP + H+ + 1,2-dianteisoheptadecanoyl-sn-glycerol 3-phosphate (14-methyl-hexadecanoyl, anteiso-C17) in the cytosol. anteisoheptadecanoyl-Diacylglycerol kinase, encoded by 1156433.4.peg.1267.
- Glycerol 3-phosphate + H+ + fa1coa,Iso-C14:0 CoA Isotetradecanoyl-CoA → 1-isotetradecanoyl-sn-glycerol 3-phosphate (12-methyl-tridecanoyl, iso-C14) + CoA in the cytosol. isotetradecanoyl-glycerol-3-phosphate O-acyltransferase, encoded by 1156433.4.peg.742 and 1156433.4.peg.1841.
- 1-isotetradecanoyl-sn-glycerol 3-phosphate (12-methyl-tridecanoyl, iso-C14) + fa1coa,Iso-C14:0 CoA Isotetradecanoyl-CoA → CoA + H+ + 1,2-diisotetradecanoyl-sn-glycerol 3-phosphate (12-methyl-tridecanoyl, iso-C14) in the cytosol. isotetradecanoyl-1-acylglycerol-3-phosphate O-acyltransferase, encoded by 1156433.4.peg.468.
- CTP + H+ + 1,2-diisotetradecanoyl-sn-glycerol 3-phosphate (12-methyl-tridecanoyl, iso-C14) → CDP-1,2-diisotetradecanoylglycerol (12-methyl-tridecanoyl, iso-C14) + Diphosphate in the cytosol. isotetradecanoyl-phosphatidate cytidylyltransferase, encoded by 1156433.4.peg.142.
- CDP-1,2-diisotetradecanoylglycerol (12-methyl-tridecanoyl, iso-C14) + Glycerol 3-phosphate → CMP + H+ + Phosphatidylglycerophosphate (12-methyltridecanoyl, iso-C14) in the cytosol. isotetradecanoyl-CDPdiacylglycerolsn-glycerol-3-phosphate 3-phosphatidyltransferase, encoded by 1156433.4.peg.1804.
- H2O + Phosphatidylglycerophosphate (12-methyltridecanoyl, iso-C14) → Phosphatidylglycerol (12-methyltridecanoyl, iso-C14) + phosphate in the cytosol. isotetradecanoyl-Phosphatidylglycerophosphate phosphohydrolase, encoded by 1156433.4.peg.1437.
- Glycerol 3-phosphate + H+ + fa3coa,Iso-C15:0 CoA Isopentadecanoyl-CoA → 1-isopentadecanoyl-sn-glycerol 3-phosphate (13-methyl-tetradecanoyl, iso-C15) + CoA in the cytosol. isopentadecanoyl-glycerol-3-phosphate O-acyltransferase, encoded by 1156433.4.peg.742 and 1156433.4.peg.1841.
- 1-isopentadecanoyl-sn-glycerol 3-phosphate (13-methyl-tetradecanoyl, iso-C15) + fa3coa,Iso-C15:0 CoA Isopentadecanoyl-CoA → CoA + H+ + 1,2-diisopentadecanoyl-sn-glycerol 3-phosphate (13-methyl-tetradecanoyl, iso-C15) in the cytosol. isopentadecanoyl-1-acylglycerol-3-phosphate O-acyltransferase, encoded by 1156433.4.peg.468.
- CTP + H+ + 1,2-diisopentadecanoyl-sn-glycerol 3-phosphate (13-methyl-tetradecanoyl, iso-C15) → CDP-1,2-diisopentadecanoylglycerol (13-methyl-tetradecanoyl, iso-C15) + Diphosphate in the cytosol. isopentadecanoyl-phosphatidate cytidylyltransferase, encoded by 1156433.4.peg.142.
- CDP-1,2-diisopentadecanoylglycerol (13-methyl-tetradecanoyl, iso-C15) + Glycerol 3-phosphate → CMP + H+ + Phosphatidylglycerophosphate (13-methyltetradecanoyl, iso-C15) in the cytosol. isopentadecanoyl-CDPdiacylglycerolsn-glycerol-3-phosphate 3-phosphatidyltransferase, encoded by 1156433.4.peg.1804.
- H2O + Phosphatidylglycerophosphate (13-methyltetradecanoyl, iso-C15) → Phosphatidylglycerol (13-methyltetradecanoyl, iso-C15) + phosphate in the cytosol. isopentadecanoyl-Phosphatidylglycerophosphate phosphohydrolase, encoded by 1156433.4.peg.1437.
- Glycerol 3-phosphate + H+ + fa6coa,Iso-C16:0 CoA Isohexadecanoyl-CoA → 1-isohexadecanoyl-sn-glycerol 3-phosphate (14-methyl-pentadecanoyl, iso-C16) + CoA in the cytosol. isohexadecanoyl-glycerol-3-phosphate O-acyltransferase, encoded by 1156433.4.peg.742 and 1156433.4.peg.1841.
- 1-isohexadecanoyl-sn-glycerol 3-phosphate (14-methyl-pentadecanoyl, iso-C16) + fa6coa,Iso-C16:0 CoA Isohexadecanoyl-CoA → CoA + H+ + 1,2-diisohexadecanoyl-sn-glycerol 3-phosphate (14-methyl-pentadecanoyl, iso-C16) in the cytosol. isohexadecanoyl-1-acylglycerol-3-phosphate O-acyltransferase, encoded by 1156433.4.peg.468.
- CTP + H+ + 1,2-diisohexadecanoyl-sn-glycerol 3-phosphate (14-methyl-pentadecanoyl, iso-C16) → CDP-1,2-diisohexadecanoylglycerol (14-methyl-pentadecanoyl, iso-C16) + Diphosphate in the cytosol. isohexadecanoyl-phosphatidate cytidylyltransferase, encoded by 1156433.4.peg.142.
- CDP-1,2-diisohexadecanoylglycerol (14-methyl-pentadecanoyl, iso-C16) + Glycerol 3-phosphate → CMP + H+ + Phosphatidylglycerophosphate (14-methylpentadecanoyl, iso-C16) in the cytosol. isohexadecanoyl-CDPdiacylglycerolsn-glycerol-3-phosphate 3-phosphatidyltransferase, encoded by 1156433.4.peg.1804.
- H2O + Phosphatidylglycerophosphate (14-methylpentadecanoyl, iso-C16) → Phosphatidylglycerol (14-methylpentadecanoyl, iso-C16) + phosphate in the cytosol. isohexadecanoyl-Phosphatidylglycerophosphate phosphohydrolase, encoded by 1156433.4.peg.1437.
- Glycerol 3-phosphate + fa11coa, Iso-C17:0 CoA Isoheptadecanoyl-CoA → 1-isoheptadecanoyl-sn-glycerol 3-phosphate (15-methyl-hexadecanoyl, iso-C17) + CoA in the cytosol. isoheptadecanoyl-glycerol-3-phosphate O-acyltransferase, encoded by 1156433.4.peg.742 and 1156433.4.peg.1841.
- 1-isoheptadecanoyl-sn-glycerol 3-phosphate (15-methyl-hexadecanoyl, iso-C17) + fa11coa, Iso-C17:0 CoA Isoheptadecanoyl-CoA → CoA + 1,2-diisoheptadecanoyl-sn-glycerol 3-phosphate (15-methyl-hexadecanoyl, iso-C17) in the cytosol. isoheptadecanoyl-1-acylglycerol-3-phosphate O-acyltransferase, encoded by 1156433.4.peg.468.
- CTP + H+ + 1,2-diisoheptadecanoyl-sn-glycerol 3-phosphate (15-methyl-hexadecanoyl, iso-C17) → CDP-1,2-diisoheptadecanoylglycerol (15-methyl-hexadecanoyl, iso-C17) + Diphosphate in the cytosol. isoheptadecanoyl-phosphatidate cytidylyltransferase, encoded by 1156433.4.peg.142.
- CDP-1,2-diisoheptadecanoylglycerol (15-methyl-hexadecanoyl, iso-C17) + Glycerol 3-phosphate → CMP + H+ + Phosphatidylglycerophosphate (15-methyl-hexadecanoyl, iso-C17) in the cytosol. isoheptadecanoyl-CDPdiacylglycerolsn-glycerol-3-phosphate 3-phosphatidyltransferase, encoded by 1156433.4.peg.1804.
- H2O + Phosphatidylglycerophosphate (15-methyl-hexadecanoyl, iso-C17) → Phosphatidylglycerol (15-methyl-hexadecanoyl, iso-C17) + phosphate in the cytosol. isoheptadecanoyl-Phosphatidylglycerophosphate phosphohydrolase, encoded by 1156433.4.peg.1437.
- CDP-1,2-diisoheptadecanoylglycerol (15-methyl-hexadecanoyl, iso-C17) + L-serine → CMP + H+ + Phosphatidylserine (15-methyl-hexadecanoyl, iso-C17) in the cytosol. isoheptadecanoyl-CDPdiacylglycerol-serine O-phosphatidyltransferase, no gene assigned.
- H+ + Phosphatidylserine (15-methyl-hexadecanoyl, iso-C17) → CO2 + Phosphatidylethanolamine (15-methyl-hexadecanoyl, iso-C17) in the cytosol. isoheptadecanoyl-phosphatidylserine decarboxylase, no gene assigned.
- H2O + 1,2-diisoheptadecanoyl-sn-glycerol 3-phosphate (15-methyl-hexadecanoyl, iso-C17) → 1,2-Diisoheptadecanoyl-sn-glycerol + phosphate in the cytosol. isoheptadecanoyl-phosphatidic acid phosphatase, no gene assigned.
- 1,2-Diisoheptadecanoyl-sn-glycerol + ATP → ADP + H+ + 1,2-diisoheptadecanoyl-sn-glycerol 3-phosphate (15-methyl-hexadecanoyl, iso-C17) in the cytosol. isoheptadecanoyl-Diacylglycerol kinase, encoded by 1156433.4.peg.1267.
- CTP + Glycerol 3-phosphate + H+ → CDPglycerol + Diphosphate in the cytosol. glycerol-3-phosphate cytidylyltransferase (EC 2.7.7.39), no gene assigned.
- Glycerol 3-phosphate + NAD+ ⇌ Dihydroxyacetone phosphate + H+ + NADH in the cytosol. Glycerol-3-Phosphate Dehydrogenase (NAD) (EC 1.1.1.8, 1.1.1.94), encoded by 1156433.4.peg.1665.
- Glycerol 3-phosphate + NADP+ ⇌ Dihydroxyacetone phosphate + H+ + NADPH in the cytosol. glycerol-3-phosphate dehydrogenase (NADP) (EC 1.1.1.94), encoded by 1156433.4.peg.1665.
- Glycerol 3-phosphate + O2 → Dihydroxyacetone phosphate + Hydrogen peroxide in the cytosol. glycerol 3 phosphate oxidase (EC 1.1.3.21), encoded by 1156433.4.peg.1007.
- Acetyl-CoA + H2O + 2,3,4,5-Tetrahydrodipicolinate ⇌ N Acetyl L 2 amino 6 oxopimelate + CoA in the cytosol. apolipoprotein N acyl transferase, encoded by 1156433.4.peg.1671.
- 1,2-Diacyl-sn-glycerol (didodecanoyl, n-C12:0) + ATP → ADP + H+ + 1,2-didodecanoyl-sn-glycerol 3-phosphate in the cytosol. diacylglycerol kinase (n-C12:0), encoded by 1156433.4.peg.1267.
- 1,2-Diacyl-sn-glycerol (ditetradecanoyl, n-C14:0) + ATP → ADP + H+ + 1,2-ditetradecanoyl-sn-glycerol 3-phosphate in the cytosol. diacylglycerol kinase (n-C14:0), encoded by 1156433.4.peg.1267.
- 1,2-Diacyl-sn-glycerol (ditetradec-7-enoyl, n-C14:1) + ATP → ADP + H+ + 1,2-ditetradec-7-enoyl-sn-glycerol 3-phosphate in the cytosol. diacylglycerol kinase (n-C14:1), encoded by 1156433.4.peg.1267.
- 1,2-Diacyl-sn-glycerol (dihexadecanoyl, n-C16:0) + ATP → ADP + H+ + 1,2-dihexadecanoyl-sn-glycerol 3-phosphate in the cytosol. diacylglycerol kinase (n-C16:0) (EC 2.7.1.107), encoded by 1156433.4.peg.1267.
- 1,2-Diacyl-sn-glycerol (dihexadec-9-enoyl, n-C16:1) + ATP → ADP + H+ + 1,2-dihexadec-9-enoyl-sn-glycerol 3-phosphate in the cytosol. diacylglycerol kinase (n-C16:1), encoded by 1156433.4.peg.1267.
- 1,2-Diacyl-sn-glycerol (dioctadec-11-enoyl, n-C18:1) + ATP → ADP + H+ + 1,2-dioctadec-11-enoyl-sn-glycerol 3-phosphate in the cytosol. diacylglycerol kinase (n-C18:1), encoded by 1156433.4.peg.1267.
- sn-Glycero-3-phosphocholine + H2O → Choline + Glycerol 3-phosphate + H+ in the cytosol. Glycerophosphodiester Phosphodiesterase (Glycerophosphocholine) (EC 3.1.4.2, 3.1.4.46), encoded by 1156433.4.peg.1156.
- sn-Glycero-3-phosphoethanolamine + H2O → Ethanolamine + Glycerol 3-phosphate + H+ in the cytosol. Glycerophosphodiester phosphodiesterase (Glycerophosphoethanolamine) (EC 3.1.4.2, 3.1.4.46), encoded by 1156433.4.peg.1156.
- Glycerophosphoglycerol + H2O → Glycerol 3-phosphate + Glycerol + H+ in the cytosol. Glycerophosphodiester phosphodiesterase (Glycerophosphoglycerol) (EC 3.1.4.46), encoded by 1156433.4.peg.1156.
- 1,2-Dianteisopentadecanoyl-sn-glycerol + ATP → ADP + H+ + 1,2-dianteisopentadecanoyl-sn-glycerol 3-phosphate (12-methyl-tetradecanoyl, anteiso-C15) in the cytosol. anteisopentadecanoyl-Diacylglycerol kinase, encoded by 1156433.4.peg.1267.
- 1,2-Diisohexadecanoyl-sn-glycerol + ATP → ADP + H+ + 1,2-diisohexadecanoyl-sn-glycerol 3-phosphate (14-methyl-pentadecanoyl, iso-C16) in the cytosol. isohexadecanoyl-Diacylglycerol kinase, encoded by 1156433.4.peg.1267.
- 1,2-Diisopentadecanoyl-sn-glycerol + ATP → ADP + H+ + 1,2-diisopentadecanoyl-sn-glycerol 3-phosphate (13-methyl-tetradecanoyl, iso-C15) in the cytosol. isopentadecanoyl-Diacylglycerol kinase, encoded by 1156433.4.peg.1267.
- 1,2-Diisotetradecanoyl-sn-glycerol + ATP → ADP + H+ + 1,2-diisotetradecanoyl-sn-glycerol 3-phosphate (12-methyl-tridecanoyl, iso-C14) in the cytosol. isotetradecanoyl-Diacylglycerol kinase, encoded by 1156433.4.peg.1267.

Genes: 1156433.4.peg.223, 1156433.4.peg.468, 1156433.4.peg.1671, 1156433.4.peg.1740, 1156433.4.peg.1267, 1156433.4.peg.142, 1156433.4.peg.742, 1156433.4.peg.1841, 1156433.4.peg.1665, 1156433.4.peg.1007, 1156433.4.peg.110, 1156433.4.peg.1008, 1156433.4.peg.1156, 1156433.4.peg.1437, 1156433.4.peg.1804

Subsystem: Glycerophospholipid metabolism